Carbon metabolism - Klebsiella grimontii
KEGG pathway kgr01200
Organism: Klebsiella grimontii (Prokaryotes > Bacteria > Enterobacteria > Klebsiella)
Genes are placed on KEGG's reference pathway by orthology. The organism may not use every step.
Class: Pathway map

Carbon metabolism is the most basic aspect of life. This map presents an overall view of central carbon metabolism, where the number of carbons is shown for each compound denoted by a circle, excluding a cofactor (CoA, CoM, THF, or THMPT) that is replaced by an asterisk. The map contains carbon utilization pathways of glycolysis (map00010), pentose phosphate pathway (map00030), and citrate cycle (map00020), and six known carbon fixation pathways (map00710 and map00720) as well as some pathways of methane metabolism (map00680). The six carbon fixation pathways are: (1) reductive pentose phosphate cycle (Calvin cycle) in plants and cyanobacteria that perform oxygenic photosynthesis, (2) reductive citrate cycle in photosynthetic green sulfur bacteria and some chemolithoautotrophs, (3) 3-hydroxypropionate bi-cycle in photosynthetic green nonsulfur bacteria, two variants of 4-hydroxybutyrate pathways in Crenarchaeota called (4) hydroxypropionate-hydroxybutyrate cycle and (5) dicarboxylate-hydroxybutyrate cycle, and (6) reductive acetyl-CoA pathway in methanogenic bacteria.

[Pentose phosphate pathway (Pentose phosphate cycle) (module M00004, complete in this genome)]
(1) beta-D-Glucose 6-phosphate => D-Glucono-1,5-lactone 6-phosphate. beta-D-Glucose 6-phosphate + NADP+ <=> D-Glucono-1,5-lactone 6-phosphate + NADPH + H+ (R02736, EC 1.1.1.363, 1.1.1.49). Catalysed by glucose-6-phosphate 1-dehydrogenase: zwf (JJJ10_10910). Alternatively: beta-D-Glucose 6-phosphate + NAD+ <=> D-Glucono-1,5-lactone 6-phosphate + NADH + H+ (R10907, EC 1.1.1.363). Catalysed by glucose-6-phosphate 1-dehydrogenase: zwf.
(2) D-Glucono-1,5-lactone 6-phosphate => 6-Phospho-D-gluconate. D-Glucono-1,5-lactone 6-phosphate + H2O <=> 6-Phospho-D-gluconate (R02035, EC 3.1.1.31). Catalysed by 6-phosphogluconolactonase: pgl (JJJ10_19310), JJJ10_24970.
(3) 6-Phospho-D-gluconate => D-Ribulose 5-phosphate. 6-Phospho-D-gluconate + NADP+ <=> D-Ribulose 5-phosphate + CO2 + NADPH + H+ (R01528, EC 1.1.1.44). Catalysed by 6-phosphogluconate dehydrogenase: gndA (JJJ10_09295). Alternatively: 6-Phospho-D-gluconate + NAD+ <=> D-Ribulose 5-phosphate + CO2 + NADH + H+ (R10221, EC 1.1.1.343). Catalysed by 6-phosphogluconate dehydrogenase: gndA.
(4) D-Ribulose 5-phosphate <=> D-Xylulose 5-phosphate (R01529, EC 5.1.3.1). Catalysed by ribulose-phosphate 3-epimerase: rpe (JJJ10_01970).
(5) From the product of step 3: D-Ribulose 5-phosphate <=> D-Ribose 5-phosphate. D-Ribose 5-phosphate <=> D-Ribulose 5-phosphate (R01056, EC 5.3.1.6). Catalysed by ribose 5-phosphate isomerase A: rpiA (JJJ10_04645); ribose 5-phosphate isomerase B: rpiB (JJJ10_25690).
(6) D-Ribose 5-phosphate + D-Xylulose 5-phosphate <=> Sedoheptulose 7-phosphate + D-Glyceraldehyde 3-phosphate. Sedoheptulose 7-phosphate + D-Glyceraldehyde 3-phosphate <=> D-Ribose 5-phosphate + D-Xylulose 5-phosphate (R01641, EC 2.2.1.1). Catalysed by transketolase: tkt (JJJ10_04555), tkt (JJJ10_07510), JJJ10_08095, JJJ10_08100, tkt (JJJ10_12245), JJJ10_18525, JJJ10_18530, JJJ10_19065, JJJ10_19070, JJJ10_20340, JJJ10_20345.
(7) Sedoheptulose 7-phosphate + D-Glyceraldehyde 3-phosphate <=> D-Erythrose 4-phosphate + D-Fructose 6-phosphate (R08575, EC 2.2.1.2). Catalysed by transaldolase: tal (JJJ10_12215), tal (JJJ10_23810).
(8) D-Erythrose 4-phosphate + D-Xylulose 5-phosphate <=> D-Fructose 6-phosphate + D-Glyceraldehyde 3-phosphate. D-Fructose 6-phosphate + D-Glyceraldehyde 3-phosphate <=> D-Erythrose 4-phosphate + D-Xylulose 5-phosphate (R01067, EC 2.2.1.1). Catalysed by transketolase: tkt, JJJ10_08095, JJJ10_08100, JJJ10_18525, JJJ10_18530, JJJ10_19065, JJJ10_19070, JJJ10_20340, JJJ10_20345.
(9) D-Fructose 6-phosphate <=> alpha-D-Glucose 6-phosphate. alpha-D-Glucose 6-phosphate <=> D-Fructose 6-phosphate (R13199, EC 5.3.1.9). Catalysed by glucose-6-phosphate isomerase: pgi (JJJ10_26055).
(10) alpha-D-Glucose 6-phosphate <=> beta-D-Glucose 6-phosphate (R02739, EC 5.3.1.9). Catalysed by glucose-6-phosphate isomerase: pgi.

[Glycolysis (Embden-Meyerhof pathway), glucose => pyruvate (module M00001, complete in this genome)]
(1) alpha-D-Glucose => alpha-D-Glucose 6-phosphate. ATP + alpha-D-Glucose <=> ADP + alpha-D-Glucose 6-phosphate (R01786, EC 2.7.1.2). Catalysed by glucokinase: glk (JJJ10_07830).
(2) alpha-D-Glucose 6-phosphate <=> D-Fructose 6-phosphate. Reaction R13199 (pgi), as in step 9 of module M00004.
(3) D-Fructose 6-phosphate => D-Fructose 1,6-bisphosphate. ATP + D-Fructose 6-phosphate <=> ADP + D-Fructose 1,6-bisphosphate (R00756, EC 2.7.1.11). Catalysed by 6-phosphofructokinase 1: pfkA (JJJ10_27080), JJJ10_27315; 6-phosphofructokinase 2: pfkB (JJJ10_11815).
(4) D-Fructose 1,6-bisphosphate <=> Glycerone phosphate + D-Glyceraldehyde 3-phosphate (R01068, EC 4.1.2.13). Catalysed by fructose-bisphosphate aldolase, class II: JJJ10_00495, JJJ10_00500, fbaA (JJJ10_04595), JJJ10_27300; fructose-bisphosphate aldolase, class I: fbaB (JJJ10_08955).
(5) Glycerone phosphate <=> D-Glyceraldehyde 3-phosphate. D-Glyceraldehyde 3-phosphate <=> Glycerone phosphate (R01015, EC 5.3.1.1). Catalysed by triosephosphate isomerase (TIM): tpiA (JJJ10_00595).
(6) D-Glyceraldehyde 3-phosphate <=> 3-Phospho-D-glyceroyl phosphate. D-Glyceraldehyde 3-phosphate + Orthophosphate + NAD+ <=> 3-Phospho-D-glyceroyl phosphate + NADH + H+ (R01061, EC 1.2.1.12). Catalysed by glyceraldehyde 3-phosphate dehydrogenase (phosphorylating): gap (JJJ10_15140), gap (JJJ10_15360), gapA (JJJ10_16540).
(7) 3-Phospho-D-glyceroyl phosphate <=> 3-Phospho-D-glycerate. ATP + 3-Phospho-D-glycerate <=> ADP + 3-Phospho-D-glyceroyl phosphate (R01512, EC 2.7.2.3). Catalysed by phosphoglycerate kinase: pgk (JJJ10_04590).
(8) 3-Phospho-D-glycerate <=> 2-Phospho-D-glycerate. 2-Phospho-D-glycerate <=> 3-Phospho-D-glycerate (R01518, EC 5.4.2.11, 5.4.2.12). Catalysed by 2,3-bisphosphoglycerate-dependent phosphoglycerate mutase: gpmA (JJJ10_19370); 2,3-bisphosphoglycerate-independent phosphoglycerate mutase: gpmM (JJJ10_00825); 2,3-bisphosphoglycerate-dependent phosphoglycerate mutase: gpmB (JJJ10_23885).
(9) 2-Phospho-D-glycerate <=> Phosphoenolpyruvate. 2-Phospho-D-glycerate <=> Phosphoenolpyruvate + H2O (R00658, EC 4.2.1.11). Catalysed by enolase 1/2/3: eno (JJJ10_05805).
(10) Phosphoenolpyruvate => Pyruvate. ATP + Pyruvate <=> ADP + Phosphoenolpyruvate (R00200, EC 2.7.1.40). Catalysed by pyruvate kinase: pyk (JJJ10_10900), pykF (JJJ10_12020).

[Citrate cycle (TCA cycle, Krebs cycle) (module M00009, complete in this genome)]
(1) Acetyl-CoA + Oxaloacetate <=> Citrate. Citrate + CoA <=> Acetyl-CoA + H2O + Oxaloacetate (R00351, EC 2.3.3.1). Catalysed by citrate synthase: JJJ10_09190, gltA (JJJ10_19635).
(2) Citrate => Isocitrate. Citrate <=> cis-Aconitate + H2O (R01325, EC 4.2.1.3). Catalysed by aconitate hydratase 2 / 2-methylisocitrate dehydratase: acnB (JJJ10_23175); aconitate hydratase A / 2-methylisocitrate dehydratase: acnA (JJJ10_16110). Then: Isocitrate <=> cis-Aconitate + H2O (R01900, EC 4.2.1.3). Catalysed by aconitate hydratase 2 / 2-methylisocitrate dehydratase: acnB; aconitate hydratase A / 2-methylisocitrate dehydratase: acnA. Alternatively: Citrate <=> Isocitrate (R01324, EC 4.2.1.3). Catalysed by aconitate hydratase 2 / 2-methylisocitrate dehydratase: acnB; aconitate hydratase A / 2-methylisocitrate dehydratase: acnA.
(3) Isocitrate => 2-Oxoglutarate. Isocitrate + NADP+ <=> Oxalosuccinate + NADPH + H+ (R01899, EC 1.1.1.42). Catalysed by isocitrate dehydrogenase: icd (JJJ10_16975). Then: Oxalosuccinate <=> 2-Oxoglutarate + CO2 (R00268, EC 1.1.1.42). Catalysed by isocitrate dehydrogenase: icd. Alternatively: Isocitrate + NADP+ <=> 2-Oxoglutarate + CO2 + NADPH + H+ (R00267, EC 1.1.1.42). Catalysed by isocitrate dehydrogenase: icd.
(4) 2-Oxoglutarate + Enzyme N6-(lipoyl)lysine => [Dihydrolipoyllysine-residue succinyltransferase] S-succinyldihydrolipoyllysine. 2-Oxoglutarate + Thiamin diphosphate <=> 3-Carboxy-1-hydroxypropyl-ThPP + CO2 (R00621, EC 1.2.4.2). Catalysed by 2-oxoglutarate dehydrogenase E1 component: sucA (JJJ10_19610). Then: 3-Carboxy-1-hydroxypropyl-ThPP + Enzyme N6-(lipoyl)lysine <=> [Dihydrolipoyllysine-residue succinyltransferase] S-succinyldihydrolipoyllysine + Thiamin diphosphate (R03316, EC 1.2.4.2). Catalysed by 2-oxoglutarate dehydrogenase E1 component: sucA. Alternatively: 2-Oxoglutarate + Enzyme N6-(lipoyl)lysine <=> [Dihydrolipoyllysine-residue succinyltransferase] S-succinyldihydrolipoyllysine + CO2 (R01700, EC 1.2.4.2). Catalysed by 2-oxoglutarate dehydrogenase E1 component: sucA.
(5) [Dihydrolipoyllysine-residue succinyltransferase] S-succinyldihydrolipoyllysine => Succinyl-CoA + Enzyme N6-(dihydrolipoyl)lysine. Succinyl-CoA + Enzyme N6-(dihydrolipoyl)lysine <=> CoA + [Dihydrolipoyllysine-residue succinyltransferase] S-succinyldihydrolipoyllysine (R02570, EC 2.3.1.61). Catalysed by 2-oxoglutarate dehydrogenase E2 component (dihydrolipoamide succinyltransferase): odhB (JJJ10_19605).
(6) Enzyme N6-(dihydrolipoyl)lysine => Enzyme N6-(lipoyl)lysine. Enzyme N6-(dihydrolipoyl)lysine + NAD+ <=> Enzyme N6-(lipoyl)lysine + NADH + H+ (R07618, EC 1.8.1.4). Catalysed by dihydrolipoyl dehydrogenase: lpdA (JJJ10_14225), lpdA (JJJ10_23195).
(7) Succinyl-CoA <=> Succinate. ATP + Succinate + CoA <=> ADP + Orthophosphate + Succinyl-CoA (R00405, EC 6.2.1.5). Catalysed by succinyl-CoA synthetase alpha subunit: sucD (JJJ10_19595); succinyl-CoA synthetase beta subunit: sucC (JJJ10_19600).
(8) Succinate <=> Fumarate. Quinone + Succinate <=> Hydroquinone + Fumarate (R02164, EC 1.3.5.1). Catalysed by succinate dehydrogenase flavoprotein subunit: sdhA (JJJ10_19620); succinate dehydrogenase iron-sulfur subunit: sdhB (JJJ10_19615); succinate dehydrogenase cytochrome b subunit: sdhC (JJJ10_19630); succinate dehydrogenase membrane anchor subunit: sdhD (JJJ10_19625); succinate dehydrogenase flavoprotein subunit: frdA (JJJ10_25410); succinate dehydrogenase iron-sulfur subunit: JJJ10_25415; succinate dehydrogenase subunit C: frdC (JJJ10_25420); succinate dehydrogenase subunit D: frdD (JJJ10_25425).
(9) Fumarate <=> (S)-Malate. (S)-Malate <=> Fumarate + H2O (R01082, EC 4.2.1.2). Catalysed by fumarate hydratase, class I: JJJ10_12780, JJJ10_12930, JJJ10_19575; fumarate hydratase subunit alpha: JJJ10_19410; fumarate hydratase subunit beta: JJJ10_19415; fumarate hydratase, class II: fumC (JJJ10_12785).
(10) (S)-Malate => Oxaloacetate. (S)-Malate + NAD+ <=> Oxaloacetate + NADH + H+ (R00342, EC 1.1.1.37). Catalysed by malate dehydrogenase: mdh (JJJ10_02580). Alternatively: (S)-Malate + Quinone <=> Oxaloacetate + Hydroquinone (R00361, EC 1.1.5.4). Catalysed by malate dehydrogenase (quinone): mqo (JJJ10_08465), mqo (JJJ10_12975).

[Glyoxylate cycle (module M00012, complete in this genome)]
(1) Acetyl-CoA + Oxaloacetate <=> Citrate. Reaction R00351 (JJJ10_09190, gltA), as in step 1 of module M00009.
(2) Citrate => cis-Aconitate. Reaction R01325 (acnB, acnA), as in step 2 of module M00009.
(3) cis-Aconitate => Isocitrate. Reaction R01900 (acnB, acnA), as in step 2 of module M00009.
(4) Isocitrate => Glyoxylate. Isocitrate <=> Succinate + Glyoxylate (R00479, EC 4.1.3.1). Catalysed by isocitrate/methylisocitrate lyase: aceA (JJJ10_26185).
(5) Acetyl-CoA + Glyoxylate <=> (S)-Malate. (S)-Malate + CoA <=> Acetyl-CoA + H2O + Glyoxylate (R00472, EC 2.3.3.9). Catalysed by malate synthase: aceB (JJJ10_26190).
(6) (S)-Malate <=> Oxaloacetate. Reaction R00342 (mdh), as in step 10 of module M00009.

[Entner-Doudoroff pathway, glucose-6P => glyceraldehyde-3P + pyruvate (module M00008, complete in this genome)]
(1) beta-D-Glucose 6-phosphate => D-Glucono-1,5-lactone 6-phosphate. Reaction R02736 (zwf), as in step 1 of module M00004.
(2) D-Glucono-1,5-lactone 6-phosphate => 6-Phospho-D-gluconate. Reaction R02035 (pgl, JJJ10_24970), as in step 2 of module M00004.
(3) 6-Phospho-D-gluconate => 2-Dehydro-3-deoxy-6-phospho-D-gluconate. 6-Phospho-D-gluconate <=> 2-Dehydro-3-deoxy-6-phospho-D-gluconate + H2O (R02036, EC 4.2.1.12). Catalysed by phosphogluconate dehydratase: edd (JJJ10_10915).
(4) 2-Dehydro-3-deoxy-6-phospho-D-gluconate <=> D-Glyceraldehyde 3-phosphate + Pyruvate (R05605, EC 4.1.2.14). Catalysed by 2-dehydro-3-deoxyphosphogluconate aldolase / (4S)-4-hydroxy-2-oxoglutarate aldolase: JJJ10_10920.

[Glycine cleavage system (module M00621, complete in this genome)]
(1) Glycine + Lipoylprotein <=> [Protein]-S8-aminomethyldihydrolipoyllysine + CO2 (R03425, EC 1.4.4.2). Catalysed by glycine cleavage system P protein (glycine dehydrogenase): gcvP (JJJ10_04700).
(2) [Protein]-S8-aminomethyldihydrolipoyllysine + Tetrahydrofolate <=> Dihydrolipoylprotein + 5,10-Methylenetetrahydrofolate + Ammonia (R04125, EC 2.1.2.10). Catalysed by glycine cleavage system T protein (aminomethyltransferase): gcvT (JJJ10_04690).
(3) Dihydrolipoylprotein => Lipoylprotein. Dihydrolipoylprotein + NAD+ <=> Lipoylprotein + NADH + H+ (R03815, EC 1.8.1.4). Catalysed by dihydrolipoyl dehydrogenase: lpdA.
(4) From the substrate of step 2: Glycine + Tetrahydrofolate => Ammonia + 5,10-Methylenetetrahydrofolate. Glycine + Tetrahydrofolate + NAD+ <=> 5,10-Methylenetetrahydrofolate + Ammonia + CO2 + NADH + H+ (R01221, EC 1.4.1.27). Catalysed by glycine cleavage system P protein (glycine dehydrogenase): gcvP; dihydrolipoyl dehydrogenase: lpdA; glycine cleavage system T protein (aminomethyltransferase): gcvT; glycine cleavage system H protein: gcvH (JJJ10_04695).

[Serine biosynthesis, glycerate-3P => serine (module M00020, complete in this genome)]
(1) 3-Phospho-D-glycerate => 3-Phosphonooxypyruvate. 3-Phospho-D-glycerate + NAD+ <=> 3-Phosphonooxypyruvate + NADH + H+ (R01513, EC 1.1.1.95). Catalysed by D-3-phosphoglycerate dehydrogenase / 2-oxoglutarate reductase: JJJ10_01490, serA (JJJ10_04650), JJJ10_13755, JJJ10_20155.
(2) 3-Phosphonooxypyruvate => O-Phospho-L-serine. O-Phospho-L-serine + 2-Oxoglutarate <=> 3-Phosphonooxypyruvate + L-Glutamate (R04173, EC 2.6.1.52). Catalysed by phosphoserine aminotransferase: serC (JJJ10_18480).
(3) O-Phospho-L-serine => L-Serine. O-Phospho-L-serine + H2O <=> L-Serine + Orthophosphate (R00582, EC 3.1.3.3). Catalysed by phosphoserine phosphatase: serB (JJJ10_23920).

[Pyruvate oxidation, pyruvate => acetyl-CoA (module M00307, complete in this genome)]
(1) Pyruvate + Thiamin diphosphate => 2-(alpha-Hydroxyethyl)thiamine diphosphate. Pyruvate + Thiamin diphosphate <=> 2-(alpha-Hydroxyethyl)thiamine diphosphate + CO2 (R00014, EC 1.2.4.1). Catalysed by pyruvate dehydrogenase E1 component: aceE (JJJ10_23205).
(2) 2-(alpha-Hydroxyethyl)thiamine diphosphate + Enzyme N6-(lipoyl)lysine <=> [Dihydrolipoyllysine-residue acetyltransferase] S-acetyldihydrolipoyllysine + Thiamin diphosphate (R03270, EC 1.2.4.1). Catalysed by pyruvate dehydrogenase E1 component: aceE.
(3) [Dihydrolipoyllysine-residue acetyltransferase] S-acetyldihydrolipoyllysine => Acetyl-CoA + Enzyme N6-(dihydrolipoyl)lysine. Acetyl-CoA + Enzyme N6-(dihydrolipoyl)lysine <=> CoA + [Dihydrolipoyllysine-residue acetyltransferase] S-acetyldihydrolipoyllysine (R02569, EC 2.3.1.12). Catalysed by pyruvate dehydrogenase E2 component (dihydrolipoyllysine-residue acetyltransferase): JJJ10_14220, aceF (JJJ10_23200).
* Alternative to steps 1-3: Pyruvate => Acetyl-CoA. Pyruvate + CoA + NAD+ <=> Acetyl-CoA + CO2 + NADH + H+ (R00209, EC 1.2.1.104). Catalysed by pyruvate dehydrogenase E1 component: aceE; dihydrolipoyl dehydrogenase: lpdA; pyruvate dehydrogenase E2 component (dihydrolipoyllysine-residue acetyltransferase): JJJ10_14220, aceF. Alternatively: 2 Reduced ferredoxin + Acetyl-CoA + CO2 + 2 H+ <=> 2 Oxidized ferredoxin + Pyruvate + CoA (R01196, EC 1.2.7.1). Catalysed by pyruvate-ferredoxin/flavodoxin oxidoreductase: nifJ (JJJ10_09530), nifJ (JJJ10_15565). Alternatively: Pyruvate + CoA + Oxidized flavodoxin <=> Acetyl-CoA + CO2 + Reduced flavodoxin (R10866, EC 1.2.8.1). Catalysed by pyruvate-ferredoxin/flavodoxin oxidoreductase: nifJ.
(4) Enzyme N6-(dihydrolipoyl)lysine => Enzyme N6-(lipoyl)lysine. Reaction R07618 (lpdA), as in step 6 of module M00009.

[Cysteine biosynthesis, serine => cysteine (module M00021, complete in this genome)]
(1) L-Serine => O-Acetyl-L-serine. L-Serine + Acetyl-CoA <=> O-Acetyl-L-serine + CoA (R00586, EC 2.3.1.30). Catalysed by serine O-acetyltransferase: cysE (JJJ10_00850).
(2) O-Acetyl-L-serine + Hydrogen sulfide => L-Cysteine. O-Acetyl-L-serine + Hydrogen sulfide <=> L-Cysteine + Acetate (R00897, EC 2.5.1.47). Catalysed by cysteine synthase: cysK (JJJ10_07700).

[Phosphate acetyltransferase-acetate kinase pathway, acetyl-CoA => acetate (module M00579, complete in this genome)]
(1) Acetyl-CoA <=> Acetyl phosphate. Acetyl-CoA + Orthophosphate <=> CoA + Acetyl phosphate (R00230, EC 2.3.1.8). Catalysed by phosphate acetyltransferase: pta (JJJ10_08105); putative phosphotransacetylase: JJJ10_24490.
(2) Acetyl phosphate <=> Acetate. ATP + Acetate <=> ADP + Acetyl phosphate (R00315, EC 2.7.2.1). Catalysed by acetate kinase: ackA (JJJ10_08110).

[Reductive pentose phosphate cycle (Calvin cycle) (module M00165, partly present)]
(1) CO2 + D-Ribulose 1,5-bisphosphate => 3-Phospho-D-glycerate. Reaction R00024. No gene is listed for this step.
(2) 3-Phospho-D-glycerate <=> 3-Phospho-D-glyceroyl phosphate. Reaction R01512 (pgk), as in step 7 of module M00001.
(3) 3-Phospho-D-glyceroyl phosphate <=> D-Glyceraldehyde 3-phosphate. Reaction R01061 (gap, gapA), as in step 6 of module M00001.
(4) D-Glyceraldehyde 3-phosphate <=> Glycerone phosphate. Reaction R01015 (tpiA), as in step 5 of module M00001.
(5) D-Glyceraldehyde 3-phosphate + Glycerone phosphate <=> D-Fructose 1,6-bisphosphate. Reaction R01068 (JJJ10_00495, JJJ10_00500, fbaA, JJJ10_27300, fbaB), as in step 4 of module M00001.
(6) D-Fructose 1,6-bisphosphate => D-Fructose 6-phosphate. D-Fructose 1,6-bisphosphate + H2O <=> D-Fructose 6-phosphate + Orthophosphate (R00762, EC 3.1.3.11). Catalysed by fructose-1,6-bisphosphatase II: glpX (JJJ10_00615); fructose-1,6-bisphosphatase I: fbp (JJJ10_25055).
(7) D-Fructose 6-phosphate + D-Glyceraldehyde 3-phosphate <=> D-Erythrose 4-phosphate + D-Xylulose 5-phosphate. Reaction R01067 (tkt, JJJ10_08095, JJJ10_08100, JJJ10_18525, JJJ10_18530, JJJ10_19065, JJJ10_19070, JJJ10_20340, JJJ10_20345), as in step 8 of module M00004.
(8) D-Erythrose 4-phosphate + Glycerone phosphate => Sedoheptulose 1,7-bisphosphate. Sedoheptulose 1,7-bisphosphate <=> Glycerone phosphate + D-Erythrose 4-phosphate (R01829, EC 4.1.2.13). Catalysed by fructose-bisphosphate aldolase, class II: JJJ10_00495, JJJ10_00500, fbaA, JJJ10_27300; fructose-bisphosphate aldolase, class I: fbaB.
(9) From the product of step 7: D-Erythrose 4-phosphate + D-Fructose 6-phosphate <=> Sedoheptulose 7-phosphate + D-Glyceraldehyde 3-phosphate. Reaction R08575 (tal), as in step 7 of module M00004.
(10) From the product of step 8: Sedoheptulose 1,7-bisphosphate => Sedoheptulose 7-phosphate. Reaction R01845. No gene is listed for this step.
(11) Sedoheptulose 7-phosphate + D-Glyceraldehyde 3-phosphate <=> D-Ribose 5-phosphate + D-Xylulose 5-phosphate. Reaction R01641 (tkt, JJJ10_08095, JJJ10_08100, JJJ10_18525, JJJ10_18530, JJJ10_19065, JJJ10_19070, JJJ10_20340, JJJ10_20345), as in step 6 of module M00004.
(12) D-Ribose 5-phosphate <=> D-Ribulose 5-phosphate. Reaction R01056 (rpiA, rpiB), as in step 5 of module M00004.
(13) From the product of step 11: D-Xylulose 5-phosphate <=> D-Ribulose 5-phosphate. Reaction R01529 (rpe), as in step 4 of module M00004.
(14) D-Ribulose 5-phosphate => D-Ribulose 1,5-bisphosphate. ATP + D-Ribulose 5-phosphate <=> ADP + D-Ribulose 1,5-bisphosphate (R01523, EC 2.7.1.19). Catalysed by phosphoribulokinase: JJJ10_02055.

[Dicarboxylate-hydroxybutyrate cycle (module M00374, partly present)]
(1) Acetyl-CoA <=> Pyruvate. Reaction R01196 (nifJ), as in the alternative to steps 1-3 of module M00307.
(2) Pyruvate => Phosphoenolpyruvate. ATP + Pyruvate + H2O <=> AMP + Phosphoenolpyruvate + Orthophosphate (R00199, EC 2.7.9.2). Catalysed by pyruvate, water dikinase: ppsA (JJJ10_11915).
(3) Phosphoenolpyruvate => Oxaloacetate. Orthophosphate + Oxaloacetate <=> H2O + Phosphoenolpyruvate + CO2 (R00345, EC 4.1.1.31). Catalysed by phosphoenolpyruvate carboxylase: ppc (JJJ10_26980).
(4) Oxaloacetate <=> (S)-Malate. Reaction R00342 (mdh), as in step 10 of module M00009.
(5) (S)-Malate <=> Fumarate. Reaction R01082 (JJJ10_12780, JJJ10_12930, JJJ10_19575, JJJ10_19410, JJJ10_19415, fumC), as in step 9 of module M00009.
(6) Fumarate <=> Succinate. Reaction R02164 (sdhA, sdhB, sdhC, sdhD, frdA, JJJ10_25415, frdC, frdD), as in step 8 of module M00009.
(7) Succinate <=> Succinyl-CoA. Reaction R00405 (sucD, sucC), as in step 7 of module M00009.
(8) Succinyl-CoA => Succinate semialdehyde. Reaction R09280. No gene is listed for this step.
(9) Succinate semialdehyde <=> 4-Hydroxybutanoic acid. Reaction R09281. No gene is listed for this step.
(10) 4-Hydroxybutanoic acid => 4-Hydroxybutyryl-CoA. Reaction R09279. No gene is listed for this step.
(11) 4-Hydroxybutyryl-CoA <=> Crotonoyl-CoA. Reaction R10782. No gene is listed for this step.
(12) Crotonoyl-CoA <=> (S)-3-Hydroxybutanoyl-CoA. (S)-3-Hydroxybutanoyl-CoA <=> Crotonoyl-CoA + H2O (R03026, EC 4.2.1.17). Catalysed by 3-hydroxyacyl-CoA dehydrogenase / enoyl-CoA hydratase / 3-hydroxybutyryl-CoA epimerase: fadJ (JJJ10_07890); 3-hydroxyacyl-CoA dehydrogenase / enoyl-CoA hydratase / 3-hydroxybutyryl-CoA epimerase / enoyl-CoA isomerase: fadB (JJJ10_26460).
(13) (S)-3-Hydroxybutanoyl-CoA <=> Acetoacetyl-CoA. (S)-3-Hydroxybutanoyl-CoA + NAD+ <=> Acetoacetyl-CoA + NADH + H+ (R01975, EC 1.1.1.35). Catalysed by 3-hydroxyacyl-CoA dehydrogenase / enoyl-CoA hydratase / 3-hydroxybutyryl-CoA epimerase: fadJ; 3-hydroxyacyl-CoA dehydrogenase / enoyl-CoA hydratase / 3-hydroxybutyryl-CoA epimerase / enoyl-CoA isomerase: fadB.
(14) Acetoacetyl-CoA <=> Acetyl-CoA. 2 Acetyl-CoA <=> CoA + Acetoacetyl-CoA (R00238, EC 2.3.1.9). Catalysed by acetyl-CoA C-acetyltransferase: JJJ10_04900, JJJ10_05165.

[Further reactions]
* Acetyl-CoA => Malonyl-CoA. ATP + Acetyl-CoA + HCO3- <=> ADP + Orthophosphate + Malonyl-CoA (R00742, EC 6.4.1.2). Catalysed by acetyl-CoA carboxylase, biotin carboxylase subunit: accC (JJJ10_02470); acetyl-CoA carboxylase carboxyl transferase subunit alpha: accA (JJJ10_22800); acetyl-CoA carboxylase carboxyl transferase subunit beta: accD (JJJ10_07975); acetyl-CoA carboxylase biotin carboxyl carrier protein: accB (JJJ10_02475).
* 3-Hydroxypropionyl-CoA => Propenoyl-CoA. 3-Hydroxypropionyl-CoA <=> Propenoyl-CoA + H2O (R03045, EC 4.2.1.17). Catalysed by 3-hydroxyacyl-CoA dehydrogenase / enoyl-CoA hydratase / 3-hydroxybutyryl-CoA epimerase: fadJ; 3-hydroxyacyl-CoA dehydrogenase / enoyl-CoA hydratase / 3-hydroxybutyryl-CoA epimerase / enoyl-CoA isomerase: fadB.
* (R)-Methylmalonyl-CoA <=> Succinyl-CoA (R00833, EC 5.4.99.2). Catalysed by methylmalonyl-CoA mutase: scpA (JJJ10_04635).
* Hydrogen peroxide => Oxygen. 2 Hydrogen peroxide <=> Oxygen + 2 H2O (R00009, EC 1.11.1.6). Catalysed by catalase: JJJ10_08330, katE (JJJ10_16300).
* Glycine => L-Serine. 5,10-Methylenetetrahydrofolate + Glycine + H2O <=> Tetrahydrofolate + L-Serine (R00945, EC 2.1.2.1). Catalysed by glycine hydroxymethyltransferase: JJJ10_07125.
* (S)-Malate <=> Pyruvate. (S)-Malate + NAD+ <=> Pyruvate + CO2 + NADH + H+ (R00214, EC 1.1.1.38). Catalysed by malate dehydrogenase (oxaloacetate-decarboxylating): JJJ10_14545.
* Acetate => Acetyl-CoA. ATP + Acetate + CoA <=> AMP + Diphosphate + Acetyl-CoA (R00235, EC 6.2.1.1). Catalysed by acetyl-CoA synthetase: acs (JJJ10_25765).
* CO2 => Formate. CO2 + Hydrogen <=> Formate (R12754, EC 1.17.98.5). Catalysed by formate dehydrogenase (hydrogenase) / hydrogen-dependent carbon dioxide reductase: fdhF (JJJ10_11450), fdhF (JJJ10_12205), fdhF (JJJ10_25750).
* 10-Formyltetrahydrofolate => 5,10-Methenyltetrahydrofolate. 5,10-Methenyltetrahydrofolate + H2O <=> 10-Formyltetrahydrofolate + H+ (R01655, EC 3.5.4.9). Catalysed by methylenetetrahydrofolate dehydrogenase (NADP+) / methenyltetrahydrofolate cyclohydrolase: folD (JJJ10_20895).
* 5,10-Methenyltetrahydrofolate => 5,10-Methylenetetrahydrofolate. 5,10-Methylenetetrahydrofolate + NADP+ <=> 5,10-Methenyltetrahydrofolate + NADPH (R01220, EC 1.5.1.5). Catalysed by methylenetetrahydrofolate dehydrogenase (NADP+) / methenyltetrahydrofolate cyclohydrolase: folD.
* 5,10-Methylenetetrahydrofolate => 5-Methyltetrahydrofolate. 5-Methyltetrahydrofolate + NAD+ <=> 5,10-Methylenetetrahydrofolate + NADH + H+ (R07168, EC 1.5.1.54). Catalysed by methylenetetrahydrofolate reductase (NADH): metF (JJJ10_27010).
* 3-Oxopropanoate => Acetyl-CoA. 3-Oxopropanoate + CoA + NAD+ <=> Acetyl-CoA + CO2 + NADH + H+ (R00705, EC 1.2.1.18, 1.2.1.27). Catalysed by malonate-semialdehyde dehydrogenase (acetylating) / methylmalonate-semialdehyde dehydrogenase: JJJ10_24810, JJJ10_25030.
* 3-Oxopropanoate => Acetyl-CoA. 3-Oxopropanoate + CoA + NADP+ <=> Acetyl-CoA + CO2 + NADPH + H+ (R00706, EC 1.2.1.18). Catalysed by malonate-semialdehyde dehydrogenase (acetylating) / methylmalonate-semialdehyde dehydrogenase: JJJ10_24810, JJJ10_25030.
* 2-Dehydro-3-deoxy-D-gluconate => 2-Dehydro-3-deoxy-6-phospho-D-gluconate. ATP + 2-Dehydro-3-deoxy-D-gluconate <=> ADP + 2-Dehydro-3-deoxy-6-phospho-D-gluconate (R01541, EC 2.7.1.45). Catalysed by 2-dehydro-3-deoxygluconokinase: JJJ10_01100, JJJ10_01285.
* Oxaloacetate => Phosphoenolpyruvate. ATP + Oxaloacetate <=> ADP + Phosphoenolpyruvate + CO2 (R00341, EC 4.1.1.49). Catalysed by phosphoenolpyruvate carboxykinase (ATP): pckA (JJJ10_01890), pckA (JJJ10_11405).
* (S)-Malate <=> Pyruvate + CO2. (S)-Malate + NADP+ <=> Pyruvate + CO2 + NADPH + H+ (R00216, EC 1.1.1.40). Catalysed by malate dehydrogenase (oxaloacetate-decarboxylating)(NADP+): maeB (JJJ10_07515).
* D-Ribose 5-phosphate <=> 5-Phospho-alpha-D-ribose 1-diphosphate. ATP + D-Ribose 5-phosphate <=> AMP + 5-Phospho-alpha-D-ribose 1-diphosphate (R01049, EC 2.7.6.1). Catalysed by ribose-phosphate pyrophosphokinase: JJJ10_02075, prs (JJJ10_11540).
* 2-Oxoglutarate <=> L-Glutamate. L-Glutamate + NADP+ + H2O <=> 2-Oxoglutarate + Ammonia + NADPH + H+ (R00248, EC 1.4.1.3). Catalysed by glutamate dehydrogenase (NAD(P)+): JJJ10_15155.
* L-Glutamate => L-threo-3-Methylaspartate. L-threo-3-Methylaspartate <=> L-Glutamate (R00262, EC 5.4.99.1). Catalysed by methylaspartate mutase sigma subunit: JJJ10_19535; methylaspartate mutase epsilon subunit: JJJ10_19545.
* L-threo-3-Methylaspartate => Mesaconate. L-threo-3-Methylaspartate <=> Mesaconate + Ammonia (R03696, EC 4.3.1.2). Catalysed by methylaspartate ammonia-lyase: JJJ10_19550.
* (Z)-But-2-ene-1,2,3-tricarboxylate <=> (2S,3R)-3-Hydroxybutane-1,2,3-tricarboxylate. (2S,3R)-3-Hydroxybutane-1,2,3-tricarboxylate <=> (Z)-But-2-ene-1,2,3-tricarboxylate + H2O (R04425, EC 4.2.1.99). Catalysed by aconitate hydratase 2 / 2-methylisocitrate dehydratase: acnB; aconitate hydratase A / 2-methylisocitrate dehydratase: acnA.
* Succinate semialdehyde <=> 4-Hydroxybutanoic acid. 4-Hydroxybutanoic acid + NAD+ <=> Succinate semialdehyde + NADH + H+ (R01644, EC 1.1.1.61). Catalysed by 4-hydroxybutyrate dehydrogenase / sulfolactaldehyde 3-reductase: yihU (JJJ10_27435).
* (S)-3-Hydroxybutanoyl-CoA <=> Acetoacetyl-CoA. (S)-3-Hydroxybutanoyl-CoA + NADP+ <=> Acetoacetyl-CoA + NADPH + H+ (R01976, EC 1.1.1.157). Catalysed by 3-hydroxybutyryl-CoA dehydrogenase: JJJ10_15225.
* 2-Oxoglutarate => Succinyl-CoA. 2-Oxoglutarate + CoA + NAD+ <=> Succinyl-CoA + CO2 + NADH + H+ (R08549, EC 1.2.1.105). Catalysed by 2-oxoglutarate dehydrogenase E1 component: sucA; dihydrolipoyl dehydrogenase: lpdA; 2-oxoglutarate dehydrogenase E2 component (dihydrolipoamide succinyltransferase): odhB.
* alpha-D-Glucose 6-phosphate <=> beta-D-Fructose 6-phosphate (R02740, EC 5.3.1.9). Catalysed by glucose-6-phosphate isomerase: pgi.
* L-Serine => Ammonia + Pyruvate. L-Serine <=> Pyruvate + Ammonia (R00220, EC 4.3.1.17, 4.3.1.19). Catalysed by L-serine dehydratase: JJJ10_05720, sdaA (JJJ10_11135), JJJ10_14140; threonine dehydratase: ilvA (JJJ10_26845).
* Ammonia => Carbamoyl phosphate. ATP + Ammonia + HCO3- <=> ADP + Carbamoyl phosphate + H2O (R00150, EC 2.7.2.2). Catalysed by carbamate kinase: arcC (JJJ10_11485), JJJ10_20935.
* Formate => CO2. Formate + NAD+ <=> H+ + CO2 + NADH (R00519, EC 1.17.1.9). Catalysed by formate dehydrogenase major subunit: fdnG (JJJ10_27370); formate dehydrogenase iron-sulfur subunit: fdxH (JJJ10_09180), fdxH (JJJ10_27375); formate dehydrogenase subunit gamma: fdoI (JJJ10_09185), fdoI (JJJ10_27380).
* D-Gluconic acid => 6-Phospho-D-gluconate. ATP + D-Gluconic acid <=> ADP + 6-Phospho-D-gluconate (R01737, EC 2.7.1.12). Catalysed by gluconokinase: gntK (JJJ10_01785).
* Formaldehyde => Formate. S-Formylglutathione + H2O <=> Formate + Glutathione (R00527, EC 3.1.2.12). Catalysed by S-formylglutathione hydrolase: fghA (JJJ10_08660).
* Formaldehyde => Formate. S-(Hydroxymethyl)glutathione + NAD+ <=> S-Formylglutathione + NADH + H+ (R06983, EC 1.1.1.284). Catalysed by S-(hydroxymethyl)glutathione dehydrogenase / alcohol dehydrogenase: JJJ10_15090.

[Modules complete in this genome]
* Serine biosynthesis, glycerate-3P => serine (M00020)
* Cysteine biosynthesis, serine => cysteine (M00021)
* Citrate cycle, first carbon oxidation, oxaloacetate => 2-oxoglutarate (M00010)
* Citrate cycle, second carbon oxidation, 2-oxoglutarate => oxaloacetate (M00011)
* Glyoxylate cycle (M00012)
* Glycolysis, core module involving three-carbon compounds (M00002)
* Pentose phosphate pathway (Pentose phosphate cycle) (M00004)
* PRPP biosynthesis, ribose-5P => PRPP (M00005)
* Pentose phosphate pathway, oxidative phase, glucose-6P => ribulose-5P (M00006)
* Glycolysis (Embden-Meyerhof pathway), glucose => pyruvate (M00001)
* Pentose phosphate pathway, non-oxidative phase, fructose-6P => ribose-5P (M00007)
* Entner-Doudoroff pathway, glucose-6P => glyceraldehyde-3P + pyruvate (M00008)
* Citrate cycle (TCA cycle, Krebs cycle) (M00009)
* Glycine cleavage system (M00621)
* Phosphate acetyltransferase-acetate kinase pathway, acetyl-CoA => acetate (M00579)
* CAM (Crassulacean acid metabolism), dark (M00168)
* Pyruvate oxidation, pyruvate => acetyl-CoA (M00307)
